ecModel_batch (SysBioChalmers/EnzymeConstrained_humanModels): Metabolism of xenobiotics by cytochrome P450
Organism: Homo sapiens
86 reactions and 84 genes.
The model file names no subsystems; reactions are grouped by the subsystem or pathway that their identifiers have in BiGG, VMH, KEGG or MetaCyc, so a group may be only a fragment of its pathway.

- benzo[a]pyrene-9,10-oxide => 9-hydroxybenzo[a]pyrene in the cytosol. HMR_6997, encoded by MGST1 or GSTO2 or GSTP1 or MGST2 or GSTT2 or GSTM1 or GSTM5 or GSTM3 or MGST3 or GSTO1 or GSTM4 or GSTA4 or GSTA3 or GSTA5 or GSTK1 or GSTM2 or GSTA1 or GSTA2.
- 9-hydroxybenzo[a]pyrene + H+ + NADPH + O2 => pmet_HMR_7000 in the cytosol. (arm), encoded by CYP3A5 or CYP2C18 or CYP1B1 or CYP2C9 or CYP2C8 or CYP1A1 or CYP3A4 or CYP3A7.
- chloral + H2O => chloral hydrate in the cytosol. HMR_7034, encoded by CYP3A5 or CYP2C18 or CYP1B1 or CYP2C9 or CYP2C8 or CYP1A1 or CYP3A4 or CYP3A7.
- chloral hydrate + NAD+ => pmet_HMR_7035 in the cytosol. (arm), encoded by ALDH3B1 or ALDH3A1 or ALDH3B2 or ALDH1A3.
- chloral hydrate + H+ + NADH => pmet_HMR_7038 in the cytosol. (arm), encoded by ADHFE1 or ADH6 or ADH1A or ADH7 or ADH1B or ADH5 or ADH1C.
- bromobenzene-3,4-oxide => 4-bromophenol in the cytosol. HMR_7043, encoded by MGST1 or GSTO2 or GSTP1 or MGST2 or GSTT2 or GSTM1 or GSTM5 or GSTM3 or MGST3 or GSTO1 or GSTM4 or GSTA4 or GSTA3 or GSTA5 or GSTK1 or GSTM2 or GSTA1 or GSTA2.
- 4-bromophenol [cytosol] + H+ [cytosol] + NADPH [cytosol] + O2 [cytosol] + 1.17702e-05 prot_P05181 [extracellular] => 4-bromophenol-2,3-epoxide [cytosol] + H2O [cytosol] + NADP+ [cytosol]. (No1), encoded by CYP2E1.
- benzo[a]pyrene + H+ + NADPH + O2 => pmet_HMR_6992 in the cytosol. (arm), encoded by CYP3A5 or CYP2C18 or CYP1B1 or CYP2C9 or CYP2C8 or CYP1A1 or CYP3A4 or CYP3A7.
- benzo[a]pyrene + H+ + NADPH + O2 => pmet_HMR_6993 in the cytosol. (arm), encoded by CYP3A5 or CYP2C18 or CYP1B1 or CYP2C9 or CYP2C8 or CYP1A1 or CYP3A4 or CYP3A7.
- benzo[a]pyrene + H+ + NADPH + O2 => pmet_HMR_6994 in the cytosol. (arm), encoded by CYP3A5 or CYP2C18 or CYP1B1 or CYP2C9 or CYP2C8 or CYP1A1 or CYP3A4 or CYP3A7.
- 4,5-dihydro-4-hydroxy-5-S-glutathionyl-benzo[a]pyrene => pmet_HMR_6995 in the cytosol. (arm), encoded by MGST1 or GSTO2 or GSTP1 or MGST2 or GSTT2 or GSTM1 or GSTM5 or GSTM3 or MGST3 or GSTO1 or GSTM4 or GSTA4 or GSTA3 or GSTA5 or GSTK1 or GSTM2 or GSTA1 or GSTA2.
- H+ + NADPH + naphthalene + O2 => pmet_HMR_7001 in the cytosol. (arm), encoded by CYP3A5 or CYP2C18 or CYP1B1 or CYP2C9 or CYP2C8 or CYP1A1 or CYP3A4 or CYP3A7.
- H+ + NADPH + naphthalene + O2 => pmet_HMR_7002 in the cytosol. (arm), encoded by CYP3A5 or CYP2C18 or CYP1B1 or CYP2C9 or CYP2C8 or CYP1A1 or CYP3A4 or CYP3A7.
- (1R,2S)-naphthalene 1,2-oxide + GSH => pmet_HMR_7003 in the cytosol. (arm), encoded by MGST1 or GSTO2 or GSTP1 or MGST2 or GSTT2 or GSTM1 or GSTM5 or GSTM3 or MGST3 or GSTO1 or GSTM4 or GSTA4 or GSTA3 or GSTA5 or GSTK1 or GSTM2 or GSTA1 or GSTA2.
- (1R,2S)-naphthalene 1,2-oxide [cytosol] + H2O [cytosol] + 0.000207452 prot_P07099 [extracellular] => 1,2-dihydronaphthalene-1,2-diol [cytosol]. (No1), encoded by EPHX1.
- 1,2-dihydronaphthalene-1,2-diol + NADP+ => pmet_HMR_7005 in the cytosol. (arm), encoded by DHDH or AKR1C2 or AKR1C1 or AKR1C3 or AKR1C4.
- (1S,2R)-naphthalene 1,2-oxide + GSH => pmet_HMR_7013 in the cytosol. (arm), encoded by MGST1 or GSTO2 or GSTP1 or MGST2 or GSTT2 or GSTM1 or GSTM5 or GSTM3 or MGST3 or GSTO1 or GSTM4 or GSTA4 or GSTA3 or GSTA5 or GSTK1 or GSTM2 or GSTA1 or GSTA2.
- (1S,2R)-naphthalene 1,2-oxide [cytosol] + H2O [cytosol] + 0.000207452 prot_P07099 [extracellular] => 1,2-dihydronaphthalene-1,2-diol [cytosol]. (No1), encoded by EPHX1.
- aflatoxin B1 + H+ + NADPH + O2 => pmet_HMR_7017 in the cytosol. (arm), encoded by CYP3A5 or CYP2C18 or CYP1B1 or CYP2C9 or CYP2C8 or CYP1A1 or CYP3A4 or CYP3A7.
- aflatoxin B1 [cytosol] + H+ [cytosol] + NADPH [cytosol] + O2 [cytosol] + 2.17865e-05 prot_P05177 [extracellular] => aflatoxin M1 [cytosol] + H2O [cytosol] + NADP+ [cytosol]. (No1), encoded by CYP1A2.
- aflatoxin M1 + H+ + NADPH + O2 => pmet_HMR_7019 in the cytosol. (arm), encoded by CYP3A5 or CYP2C18 or CYP1B1 or CYP2C9 or CYP2C8 or CYP1A1 or CYP3A4 or CYP3A7.
- aflatoxin B1 [cytosol] + H+ [cytosol] + NADPH [cytosol] + O2 [cytosol] + 2.17865e-05 prot_P05177 [extracellular] => aflatoxin B1-endo-8,9-epoxide [cytosol] + H2O [cytosol] + NADP+ [cytosol]. (No1), encoded by CYP1A2.
- aflatoxin B1 + H+ + NADPH + O2 => pmet_HMR_7021 in the cytosol. (arm), encoded by CYP3A5 or CYP2C18 or CYP1B1 or CYP2C9 or CYP2C8 or CYP1A1 or CYP3A4 or CYP3A7.
- aflatoxin B1-exo-8,9-epoxide + GSH => pmet_HMR_7022 in the cytosol. (arm), encoded by MGST1 or GSTO2 or GSTP1 or MGST2 or GSTT2 or GSTM1 or GSTM5 or GSTM3 or MGST3 or GSTO1 or GSTM4 or GSTA4 or GSTA3 or GSTA5 or GSTK1 or GSTM2 or GSTA1 or GSTA2.
- aflatoxin B1-exo-8,9-epoxide [cytosol] + H2O [cytosol] + 0.000207452 prot_P07099 [extracellular] => aflatoxin B1 diol [cytosol]. (No1), encoded by EPHX1.
- aflatoxin B1 diol => aflatoxin B1 dialdehyde in the cytosol. HMR_7024, encoded by MGST1 or GSTO2 or GSTP1 or MGST2 or GSTT2 or GSTM1 or GSTM5 or GSTM3 or MGST3 or GSTO1 or GSTM4 or GSTA4 or GSTA3 or GSTA5 or GSTK1 or GSTM2 or GSTA1 or GSTA2.
- aflatoxin B1 dialdehyde => pmet_HMR_7025 in the cytosol. (arm), encoded by AKR7A2 or AKR7A3.
- aflatoxin B1 dialdehyde => pmet_HMR_7027 in the cytosol. (arm), encoded by AKR7A2 or AKR7A3.
- 1,2,3,4-tetrahydro-alpha,7-dihydroxy-beta-(hydroxymethyl)-9-methoxy-3,4-dioxocyclopenta[c][1]benzopyran-6-propanal => pmet_HMR_7026 in the cytosol. (arm), encoded by AKR7A2 or AKR7A3.
- alpha-(1,2-dihydroxyethyl)-1,2,3,4-tetrahydro-7-hydroxy-9-methoxy-3,4-dioxocyclopenta[c][1]benzopyran-6-acetaldehyde => pmet_HMR_7028 in the cytosol. (arm), encoded by AKR7A2 or AKR7A3.
- GSH + trichloroethene => pmet_HMR_7029 in the cytosol. (arm), encoded by MGST1 or GSTO2 or GSTP1 or MGST2 or GSTT2 or GSTM1 or GSTM5 or GSTM3 or MGST3 or GSTO1 or GSTM4 or GSTA4 or GSTA3 or GSTA5 or GSTK1 or GSTM2 or GSTA1 or GSTA2.
- H+ + NADPH + O2 + trichloroethene => pmet_HMR_7030 in the cytosol. (arm), encoded by CYP3A5 or CYP2C18 or CYP1B1 or CYP2C9 or CYP2C8 or CYP1A1 or CYP3A4 or CYP3A7.
- H+ + NADPH + O2 + trichloroethene => pmet_HMR_7033 in the cytosol. (arm), encoded by CYP3A5 or CYP2C18 or CYP1B1 or CYP2C9 or CYP2C8 or CYP1A1 or CYP3A4 or CYP3A7.
- 2 H+ + 2 NADPH + 2 O2 + trichloroethanol => pmet_HMR_7036 in the cytosol. (arm), encoded by CYP3A5 or CYP2C18 or CYP1B1 or CYP2C9 or CYP2C8 or CYP1A1 or CYP3A4 or CYP3A7.
- trichloroethanol + UDP-glucuronate => pmet_HMR_7039 in the cytosol. (arm), encoded by UGT2A3 or UGT2B28 or UGT3A1 or UGT3A2 or UGT2B7 or UGT2B15 or UGT2B17 or UGT2B11.
- bromobenzene + H+ + NADPH + O2 => pmet_HMR_7040 in the cytosol. (arm), encoded by CYP3A5 or CYP2C18 or CYP1B1 or CYP2C9 or CYP2C8 or CYP1A1 or CYP3A4 or CYP3A7.
- bromobenzene-3,4-oxide + GSH => pmet_HMR_7041 in the cytosol. (arm), encoded by MGST1 or GSTO2 or GSTP1 or MGST2 or GSTT2 or GSTM1 or GSTM5 or GSTM3 or MGST3 or GSTO1 or GSTM4 or GSTA4 or GSTA3 or GSTA5 or GSTK1 or GSTM2 or GSTA1 or GSTA2.
- bromobenzene-3,4-oxide [cytosol] + H2O [cytosol] + 0.000207452 prot_P07099 [extracellular] => bromobenzene-3,4-dihydrodiol [cytosol]. (No1), encoded by EPHX1.
- bromobenzene + H+ + NADPH + O2 => pmet_HMR_7048 in the cytosol. (arm), encoded by CYP3A5 or CYP2C18 or CYP1B1 or CYP2C9 or CYP2C8 or CYP1A1 or CYP3A4 or CYP3A7.
- bromobenzene-2,3-oxide + GSH => pmet_HMR_7050 in the cytosol. (arm), encoded by MGST1 or GSTO2 or GSTP1 or MGST2 or GSTT2 or GSTM1 or GSTM5 or GSTM3 or MGST3 or GSTO1 or GSTM4 or GSTA4 or GSTA3 or GSTA5 or GSTK1 or GSTM2 or GSTA1 or GSTA2.
- 7,12-dimethylbenz[a]anthracene [cytosol] + H+ [cytosol] + NADPH [cytosol] + O2 [cytosol] + 2.17865e-05 prot_Q16678 [extracellular] => 1a,11b-dihydro-4,9-dimethylbenz[a]anthra[3,4-b]oxirene [cytosol] + H2O [cytosol] + NADP+ [cytosol]. (No1), encoded by CYP1B1.
- 1a,11b-dihydro-4,9-dimethylbenz[a]anthra[3,4-b]oxirene [cytosol] + H2O [cytosol] + 0.000207452 prot_P07099 [extracellular] => trans-3,4-dihydro-3,4-dihydroxy-7,12-dimethylbenz[a]anthracene [cytosol]. (No1), encoded by EPHX1.
- H+ + NADPH + O2 + trans-3,4-dihydro-3,4-dihydroxy-7,12-dimethylbenz[a]anthracene => pmet_HMR_7056 in the cytosol. (arm), encoded by CYP3A5 or CYP2C18 or CYP1B1 or CYP2C9 or CYP2C8 or CYP1A1 or CYP3A4 or CYP3A7.
- 7,12-dimethylbenz[a]anthracene + H+ + NADPH + O2 => pmet_HMR_7053 in the cytosol. (arm), encoded by CYP3A5 or CYP2C18 or CYP1B1 or CYP2C9 or CYP2C8 or CYP1A1 or CYP3A4 or CYP3A7.
- 7,12-dimethylbenz[a]anthracene + H+ + NADPH + O2 => pmet_HMR_7054 in the cytosol. (arm), encoded by CYP3A5 or CYP2C18 or CYP1B1 or CYP2C9 or CYP2C8 or CYP1A1 or CYP3A4 or CYP3A7.
- 7-hydroxymethyl-12-methylbenz[a]anthracene [cytosol] + PAPS [cytosol] + 0.0103811 prot_Q06520 [extracellular] => 7-hydroxymethyl-12-methylbenz[a]anthracene sulfate [cytosol] + PAP [cytosol]. (No1), encoded by SULT2A1.
- 7,12-dimethylbenz[a]anthracene 5,6-oxide [cytosol] + H2O [cytosol] + 0.000207452 prot_P07099 [extracellular] => trans-5,6-dihydro-5,6-dihydroxy-7,12-dimethylbenz[a]anthracene [cytosol]. (No1), encoded by EPHX1.
- 4-(n-nitrosomethylamino)-1-(3-pyridyl)-1-butanone + H+ + NADPH => pmet_HMR_7059 in the cytosol. (arm), encoded by DHDH or HSD11B1 or AKR1C2 or CBR1 or CBR3 or AKR1C1 or AKR1C3 or AKR1C4.
- 4-(n-nitrosomethylamino)-1-(3-pyridyl)-1-butanone + H+ + NADPH + O2 => pmet_HMR_7060 in the cytosol. (arm), encoded by CYP3A5 or CYP2C18 or CYP1B1 or CYP2C9 or CYP2C8 or CYP1A1 or CYP3A4 or CYP3A7.
- 4-(n-nitrosomethylamino)-1-(3-pyridyl)-1-butanone + H+ + NADPH + O2 => pmet_HMR_7061 in the cytosol. (arm), encoded by CYP2D6 or CYP2E1 or CYP2A13 or CYP2A7 or CYP2A6.
- 4-(methylnitrosamino)-1-(3-pyridyl)-1-butanol + UDP-glucuronate => pmet_HMR_7065 in the cytosol. (arm), encoded by UGT2A3 or UGT2B28 or UGT3A1 or UGT3A2 or UGT2B7 or UGT2B15 or UGT2B17 or UGT2B11.
- 4-(methylnitrosamino)-1-(3-pyridyl)-1-butanol + UDP-glucuronate => pmet_HMR_7066 in the cytosol. (arm), encoded by UGT2A3 or UGT2B28 or UGT3A1 or UGT3A2 or UGT2B7 or UGT2B15 or UGT2B17 or UGT2B11.
- 1-nitronaphthalene + H+ + NADPH + O2 => pmet_HMR_7078 in the cytosol. (arm), encoded by CYP3A5 or CYP2C18 or CYP1B1 or CYP2C9 or CYP2C8 or CYP1A1 or CYP3A4 or CYP3A7.
- 1-nitronaphthalene-5,6-oxide + GSH => pmet_HMR_7079 in the cytosol. (arm), encoded by MGST1 or GSTO2 or GSTP1 or MGST2 or GSTT2 or GSTM1 or GSTM5 or GSTM3 or MGST3 or GSTO1 or GSTM4 or GSTA4 or GSTA3 or GSTA5 or GSTK1 or GSTM2 or GSTA1 or GSTA2.
- 1-nitronaphthalene-5,6-oxide + GSH => pmet_HMR_7080 in the cytosol. (arm), encoded by MGST1 or GSTO2 or GSTP1 or MGST2 or GSTT2 or GSTM1 or GSTM5 or GSTM3 or MGST3 or GSTO1 or GSTM4 or GSTA4 or GSTA3 or GSTA5 or GSTK1 or GSTM2 or GSTA1 or GSTA2.
- 1-nitronaphthalene-5,6-oxide [cytosol] + H2O [cytosol] + 0.000207452 prot_P07099 [extracellular] => 1-nitro-5,6-dihydroxy-dihydronaphthalene [cytosol]. (No1), encoded by EPHX1.
- 1-nitronaphthalene + H+ + NADPH + O2 => pmet_HMR_7082 in the cytosol. (arm), encoded by CYP3A5 or CYP2C18 or CYP1B1 or CYP2C9 or CYP2C8 or CYP1A1 or CYP3A4 or CYP3A7.
- 1-nitronaphthalene-7,8-oxide + GSH => pmet_HMR_7083 in the cytosol. (arm), encoded by MGST1 or GSTO2 or GSTP1 or MGST2 or GSTT2 or GSTM1 or GSTM5 or GSTM3 or MGST3 or GSTO1 or GSTM4 or GSTA4 or GSTA3 or GSTA5 or GSTK1 or GSTM2 or GSTA1 or GSTA2.
- 1-nitronaphthalene-7,8-oxide + GSH => pmet_HMR_7084 in the cytosol. (arm), encoded by MGST1 or GSTO2 or GSTP1 or MGST2 or GSTT2 or GSTM1 or GSTM5 or GSTM3 or MGST3 or GSTO1 or GSTM4 or GSTA4 or GSTA3 or GSTA5 or GSTK1 or GSTM2 or GSTA1 or GSTA2.
- 1,1-dichloroethylene + H+ + NADPH + O2 => pmet_HMR_7088 in the cytosol. (arm), encoded by CYP3A5 or CYP2C18 or CYP1B1 or CYP2C9 or CYP2C8 or CYP1A1 or CYP3A4 or CYP3A7.
- 2,2-dichloroacetaldehyde + GSH => pmet_HMR_7089 in the cytosol. (arm), encoded by MGST1 or GSTO2 or GSTP1 or MGST2 or GSTT2 or GSTM1 or GSTM5 or GSTM3 or MGST3 or GSTO1 or GSTM4 or GSTA4 or GSTA3 or GSTA5 or GSTK1 or GSTM2 or GSTA1 or GSTA2.
- 1,2-dibromoethane [cytosol] + H+ [cytosol] + NADPH [cytosol] + O2 [cytosol] + 1.17702e-05 prot_P05181 [extracellular] => 2-bromoacetaldehyde [cytosol] + H2O [cytosol] + hydrobromic acid [cytosol] + NADP+ [cytosol]. (No1), encoded by CYP2E1.
- 2-bromoacetaldehyde + GSH => pmet_HMR_7100 in the cytosol. (arm), encoded by MGST1 or GSTO2 or GSTP1 or MGST2 or GSTT2 or GSTM1 or GSTM5 or GSTM3 or MGST3 or GSTO1 or GSTM4 or GSTA4 or GSTA3 or GSTA5 or GSTK1 or GSTM2 or GSTA1 or GSTA2.
- PAPS + PNP => pmet_HMR_7688 in the cytosol. (arm), encoded by SULT1A1 or SULT1A2 or SULT1A3.
- H+ [cytosol] + NADPH [cytosol] + O2 [cytosol] + PNP [cytosol] + 1.17702e-05 prot_P05181 [extracellular] => 4-nitrocatechol [cytosol] + H2O [cytosol] + NADP+ [cytosol]. (No1), encoded by CYP2E1.
- H+ + lauric acid + NADPH + O2 => pmet_HMR_8036 in the cytosol. (arm), encoded by CYP4A22 or CYP4A11.
- H+ + myristic acid + NADPH + O2 => pmet_HMR_8037 in the cytosol. (arm), encoded by CYP4A22 or CYP4A11.
- H+ + NADPH + O2 + palmitate => pmet_HMR_8038 in the cytosol. (arm), encoded by CYP4A22 or CYP4A11.
- coumarin + H+ + NADPH + O2 => pmet_HMR_8040 in the cytosol. (arm), encoded by CYP2A13 or CYP2A7.
- antipyrine [cytosol] + H+ [cytosol] + NADPH [cytosol] + 0.5 O2 [cytosol] + 2.17865e-05 prot_P33260 [extracellular] => edaravone [cytosol] + methanol [cytosol] + NADP+ [cytosol]. (No1), encoded by CYP2C18.
- H+ [cytosol] + NADPH [cytosol] + O2 [cytosol] + paclitaxel [cytosol] + 2.17865e-05 prot_P10632 [extracellular] => 6-hydroxypaclitaxel [cytosol] + H2O [cytosol] + NADP+ [cytosol]. (No1), encoded by CYP2C8.
- ebastine [endoplasmic reticulum] + H+ [endoplasmic reticulum] + NADPH [endoplasmic reticulum] + O2 [endoplasmic reticulum] + 2.17865e-05 prot_Q9HCS2 [extracellular] => H2O [endoplasmic reticulum] + hydroxylated-ebastine [endoplasmic reticulum] + NADP+ [endoplasmic reticulum]. (No1), encoded by CYP4F12.
- H+ [cytosol] + limonene [cytosol] + NADPH [cytosol] + O2 [cytosol] + 1.17702e-05 prot_P11712 [extracellular] => (-)-trans-carveol [cytosol] + H2O [cytosol] + NADP+ [cytosol]. (No1), encoded by CYP2C9.
- H+ [cytosol] + limonene [cytosol] + NADPH [cytosol] + O2 [cytosol] + 1.17702e-05 prot_P11712 [extracellular] => H2O [cytosol] + NADP+ [cytosol] + perillyl alcohol [cytosol]. (No1), encoded by CYP2C9.
- H+ + H2O + hypochlorite => pmet_HMR_6535 in the cytosol. (arm), encoded by PRDX6 or EPX or PXDN or LPO.
- H+ + hypochlorite + nitrite => pmet_HMR_6536 in the cytosol. (arm), encoded by PRDX6 or EPX or PXDN or LPO.
- 4-nitrophenyl-phosphate + H2O => pmet_HMR_9569 in the extracellular. (arm), encoded by ALDH3B1 or ACP3 or ACP5 or ACP2 or ACP4 or ACP1 or PXYLP1 or ALPL or ACP6 or ALPP or ALPG or ALPI or ALDH1A3.
- benzo[a]pyrene-4,5-oxide + GSH => pmet_HMR_6995_REV in the cytosol. (reversible) (arm), encoded by MGST1 or GSTO2 or GSTP1 or MGST2 or GSTT2 or GSTM1 or GSTM5 or GSTM3 or MGST3 or GSTO1 or GSTM4 or GSTA4 or GSTA3 or GSTA5 or GSTK1 or GSTM2 or GSTA1 or GSTA2.
- aflatoxin M1-8,9-epoxide + H2O + NADP+ => pmet_HMR_7019_REV in the cytosol. (reversible) (arm), encoded by CYP3A5 or CYP2C18 or CYP1B1 or CYP2C9 or CYP2C8 or CYP1A1 or CYP3A4 or CYP3A7.
- bromobenzene-2,3-oxide + H2O + NADP+ => pmet_HMR_7048_REV in the cytosol. (reversible) (arm), encoded by CYP3A5 or CYP2C18 or CYP1B1 or CYP2C9 or CYP2C8 or CYP1A1 or CYP3A4 or CYP3A7.
- chloride + H2O2 => pmet_HMR_6535_REV in the cytosol. (reversible) (arm), encoded by PRDX6 or EPX or PXDN or LPO.
- H2O + nitryl-chloride => pmet_HMR_6536_REV in the cytosol. (reversible) (arm), encoded by PRDX6 or EPX or PXDN or LPO.
- benzo[a]pyrene-7,8-oxide [cytosol] + H2O [cytosol] + 0.000207452 prot_P07099 [extracellular] => benzo[a]pyrene-7,8-diol [cytosol]. (No1), encoded by EPHX1.
- benzo[a]pyrene-7,8-diol + GSH => pmet_HMR_6998 in the cytosol. (arm), encoded by MGST1 or GSTO2 or GSTP1 or MGST2 or GSTT2 or GSTM1 or GSTM5 or GSTM3 or MGST3 or GSTO1 or GSTM4 or GSTA4 or GSTA3 or GSTA5 or GSTK1 or GSTM2 or GSTA1 or GSTA2.
- benzo[a]pyrene-7,8-diol + H+ + NADPH + O2 => pmet_HMR_6999 in the cytosol. (arm), encoded by CYP3A5 or CYP2C18 or CYP1B1 or CYP2C9 or CYP2C8 or CYP1A1 or CYP3A4 or CYP3A7.
- benzo[a]pyrene-7,8-diol [cytosol] + 0.000207452 prot_P07099 [extracellular] => benzo[a]pyrene-7,8-oxide [cytosol] + H2O [cytosol]. (reversible) (No1), encoded by EPHX1.